Pathway: Degradation of aromatic compounds - Taeniopygia guttata (zebra finch)
KEGG pathway tgu01220
Organism: Taeniopygia guttata (zebra finch) (Eukaryotes > Animals > Birds > Passeriformes)
Projected from a reference pathway through KEGG orthologs, so not all of it need apply to this organism.
Class: Pathway map

Microorganisms are known to be capable of degrading diverse chemical substances including man-made chemicals in the environment that are mostly aromatic compounds. This diagram illustrates combination patterns of reaction modules for biodegradation of aromatic compounds, consisting of three main types of ring dihydroxylation modules, followed by meta- or ortho-cleavage modules, together with an optional preprocessing module for converting methyl group to carboxyl group on the aromatic ring.

Reactions:
epsilon-Caprolactone => 6-Hydroxyhexanoic acid. epsilon-Caprolactone + H2O <=> 6-Hydroxyhexanoic acid (R03751, EC 3.1.1.17). Catalysed by gluconolactonase: 100230413, RGN (100230441).
6-Hydroxyhexanoic acid => Adipate semialdehyde. 6-Hydroxyhexanoic acid + NADP+ <=> Adipate semialdehyde + NADPH + H+ (R05231, EC 1.1.1.2). Catalysed by alcohol dehydrogenase (NADP+): AKR1A1 (100220342).
1-Hydroxymethylnaphthalene => 1-Naphthaldehyde. 1-Hydroxymethylnaphthalene + NAD+ <=> 1-Naphthaldehyde + NADH + H+ (R06917, EC 1.1.1.1). Catalysed by S-(hydroxymethyl)glutathione dehydrogenase / alcohol dehydrogenase: 100190137.
(2-Naphthyl)methanol => 2-Naphthaldehyde. (2-Naphthyl)methanol + NAD+ <=> 2-Naphthaldehyde + NADH + H+ (R06927, EC 1.1.1.1). Catalysed by S-(hydroxymethyl)glutathione dehydrogenase / alcohol dehydrogenase: 100190137.
